One subsystem of SRR9222265.asm1 (Gibbons-Lab/2021_microbiome_course_data), a genome-scale metabolic model of an organism or community that the file does not name: 16 reactions and 24 genes.
The model file names no subsystems; reactions are grouped by the subsystem or pathway that their identifiers have in BiGG, VMH, KEGG or MetaCyc, so a group may be only a fragment of its pathway.

1. 3-sulfino-alanine transaminase (irreversible), EC 2.6.1.1
   3-Sulfino-L-alanine + 2-Oxoglutarate + H+ <=> 3-Sulfinopyruvate + L-Glutamate  (cytosol)
   Genes: k141_141_42 or k141_145_97
   MetaNetX MNXR94980

2. Alanyl aminopeptidase (cys-gly), EC 3.4.11.1, 3.4.11.2, 3.4.11.23, 3.4.13.-, 3.4.13.18
   Cys Gly + H2O => L-Cysteine + Glycine  (cytosol)
   Genes: k141_120_71 or k141_138_1 or k141_1_395 or k141_1_453 or (k141_110_10 and k141_274_83)
   Rhea 28783, 28784; KEGG R00899; MetaNetX MNXR95828

3. Cysteine Desulfhydrase, EC 4.4.1.1, 4.4.1.28, 4.4.1.8
   L-Cysteine + H2O => Hydrogen sulfide + Ammonium + Pyruvate  (cytosol)
   Genes: k141_136_29 or k141_1_378 or k141_98_227
   Rhea 24931, 24932; KEGG R00782; MetaNetX MNXR96994

4. Cysteine synthase, EC 2.5.1.47, 2.5.1.65
   O-Acetyl-L-serine + Hydrogen sulfide => Acetate + L-Cysteine + H+  (cytosol)
   Genes: k141_136_29 or k141_1_390
   Rhea 14829, 14830; KEGG R00897; MetaNetX MNXR97007

5. Cysteine transaminase, EC 2.6.1.1, 2.6.1.3
   2-Oxoglutarate + L-Cysteine => L-Glutamate + Mercaptopyruvate  (cytosol)
   Genes: k141_141_42 or k141_145_97
   Rhea 17441, 17442; KEGG R00895, R00896; MetaNetX MNXR96990

6. Cysteine synthase, EC 2.5.1.47, 2.5.1.65
   O-Acetyl-L-serine + Hydrogen sulfide => Acetate + L-Cysteine + H+  (cytosol)
   Genes: k141_1_390
   Rhea 14829, 14830; KEGG R00897; MetaNetX MNXR97007

7. ASPA2
   3-Sulfino-L-alanine + 2-Oxoglutarate + H+ => 3-Sulfinopyruvate + L-Glutamate  (cytosol)
   Genes: k141_145_97

8. Sulfate adenyltransferase, EC 2.7.7.4
   ATP + GTP + H2O + Sulfate => Adenosine 5'-phosphosulfate + GDP + Phosphate + Diphosphate  (cytosol)
   Genes: k141_1_501 and k141_1_502
   MetaNetX MNXR104241

9. Adenylyl-sulfate kinase, EC 2.7.1.25
   Adenosine 5'-phosphosulfate + ATP => ADP + H+ + 3'-Phosphoadenylyl sulfate  (cytosol)
   Genes: k141_1_501 or k141_1_503 or (k141_1_501 and k141_1_502)
   Rhea 24152, 24153; KEGG R00509; MetaNetX MNXR95159

10. Phosphoadenylyl-sulfate reductase (thioredoxin), EC 1.8.4.8
   3'-Phosphoadenylyl sulfate + Reduced thioredoxin => 2 H+ + Adenosine 3',5'-bisphosphate + Sulfite + Oxidized thioredoxin  (cytosol)
   Genes: k141_145_105 or k141_254_13
   KEGG R02021; MetaNetX MNXR102376

11. 3',5'-bisphosphate nucleotidase, EC 3.1.3.7, 3.1.3.97
   H2O + Adenosine 3',5'-bisphosphate => AMP + Phosphate  (cytosol)
   Genes: k141_140_2 or k141_1_505
   Rhea 10040, 10041; KEGG R00188; MetaNetX MNXR96321

12. Sulfite reductase (NADPH2), EC 1.8.1.2
   5 H+ + 3 NADPH + Sulfite => 3 H2O + Hydrogen sulfide + 3 NADP+  (cytosol)
   Genes: k141_145_194 or k141_79_79
   Rhea 13801, 13802; KEGG R00858; MetaNetX MNXR104650

13. Serine O-acetyltransferase, EC 2.3.1.30
   Acetyl-CoA + L-Serine <=> O-Acetyl-L-serine + CoA  (cytosol)
   Genes: k141_110_69 or k141_193_9 or k141_1_304
   Rhea 24560, 24561; KEGG R00586; MetaNetX MNXR104275

14. Cysteine synthase  Thiosulfate, EC 2.5.1.47, 2.5.1.49, 4.2.99.8
   O-Acetyl-L-serine + Reduced thioredoxin + Thiosulfate => Acetate + L-Cysteine + H+ + Sulfite + Oxidized thioredoxin  (cytosol)
   Genes: k141_136_29 or k141_1_390
   KEGG R04859; MetaNetX MNXR95636

15. O-acetyl-L-serine sulfhydrylase, EC 2.5.1.47
   O-Acetyl-L-serine + Thiosulfate => Acetate + S-Sulfo-L-cysteine  (cytosol)
   Genes: k141_1_390 or k141_98_227
   Rhea 30891, 30892; KEGG R03132; MetaNetX MNXR95415

16. S-sulfo-L-cysteine sulfite lyase
   2 Reduced glutathione + S-Sulfo-L-cysteine => L-Cysteine + Oxidized glutathione + H+ + Sulfite  (cytosol)
   MetaNetX MNXR104299

Genes: k141_141_42, k141_145_97, k141_1_501, k141_1_503, k141_1_502, k141_136_29, k141_1_390, k141_120_71, k141_138_1, k141_1_395, k141_1_453, k141_110_10, k141_274_83, k141_140_2, k141_1_505, k141_1_378, k141_98_227, k141_145_105, k141_254_13, k141_110_69, k141_193_9, k141_1_304, k141_145_194, k141_79_79

Subsystem: Cysteine Metabolism